Folate biosynthesis - Helicobacter pylori F32
KEGG pathway heq00790
Organism: Helicobacter pylori F32 (Prokaryotes > Bacteria > Campylobacterota > Helicobacter)
Derived from the reference map by orthology, which does not show that the pathway is active here.
Class: Metabolism > Metabolism of cofactors and vitamins

PreQ1 biosynthesis, GTP => 7-Aminomethyl-7-deazaguanine (module M00988, complete in this genome)
1. GTP => Formamidopyrimidine nucleoside triphosphate. GTP + H2O <=> Formamidopyrimidine nucleoside triphosphate (R00428, EC 3.5.4.16). Catalysed by GTP cyclohydrolase IA: folE (HPF32_0428); GTP cyclohydrolase I: HPF32_0400.
2. Formamidopyrimidine nucleoside triphosphate => 2,5-Diaminopyrimidine nucleoside triphosphate. Formamidopyrimidine nucleoside triphosphate + H2O <=> 2,5-Diaminopyrimidine nucleoside triphosphate + Formate (R05046, EC 3.5.4.16). Catalysed by GTP cyclohydrolase IA: folE; GTP cyclohydrolase I: HPF32_0400.
3. 2,5-Diaminopyrimidine nucleoside triphosphate <=> 2,5-Diamino-6-(5'-triphosphoryl-3',4'-trihydroxy-2'-oxopentyl)-amino-4-oxopyrimidine (R05048, EC 3.5.4.16). Catalysed by GTP cyclohydrolase IA: folE; GTP cyclohydrolase I: HPF32_0400.
4. 2,5-Diamino-6-(5'-triphosphoryl-3',4'-trihydroxy-2'-oxopentyl)-amino-4-oxopyrimidine => 7,8-Dihydroneopterin 3'-triphosphate. 7,8-Dihydroneopterin 3'-triphosphate + H2O <=> 2,5-Diamino-6-(5'-triphosphoryl-3',4'-trihydroxy-2'-oxopentyl)-amino-4-oxopyrimidine (R04639, EC 3.5.4.16). Catalysed by GTP cyclohydrolase IA: folE; GTP cyclohydrolase I: HPF32_0400.
5. 7,8-Dihydroneopterin 3'-triphosphate => 6-Carboxy-5,6,7,8-tetrahydropterin. 7,8-Dihydroneopterin 3'-triphosphate + H2O <=> 6-Carboxy-5,6,7,8-tetrahydropterin + Acetaldehyde + Triphosphate (R09959, EC 4.1.2.50). Catalysed by 6-pyruvoyltetrahydropterin/6-carboxytetrahydropterin synthase: HPF32_0424.
6. 6-Carboxy-5,6,7,8-tetrahydropterin => 7-Carboxy-7-carbaguanine. 6-Carboxy-5,6,7,8-tetrahydropterin <=> 7-Carboxy-7-carbaguanine + Ammonia (R10002, EC 4.3.99.3). Catalysed by 7-carboxy-7-deazaguanine synthase: HPF32_0423.
7. 7-Carboxy-7-carbaguanine => 7-Cyano-7-carbaguanine. 2 ATP + Ammonia + 7-Carboxy-7-carbaguanine <=> 2 AMP + 2 Diphosphate + 7-Cyano-7-carbaguanine (R09978, EC 6.3.4.20). Catalysed by 7-cyano-7-deazaguanine synthase: exsB (HPF32_0679).
8. 7-Cyano-7-carbaguanine => 7-Aminomethyl-7-carbaguanine. 7-Aminomethyl-7-carbaguanine + 2 NADP+ <=> 7-Cyano-7-carbaguanine + 2 NADPH + 2 H+ (R07605, EC 1.7.1.13). Catalysed by 7-cyano-7-deazaguanine reductase: HPF32_1299.

Tetrahydrofolate biosynthesis, GTP => THF (module M00126, partly present)
1. GTP => Formamidopyrimidine nucleoside triphosphate. Reaction R00428 (folE, HPF32_0400), as in step 1 of module M00988.
2. Formamidopyrimidine nucleoside triphosphate => 2,5-Diaminopyrimidine nucleoside triphosphate. Reaction R05046 (folE, HPF32_0400), as in step 2 of module M00988.
3. 2,5-Diaminopyrimidine nucleoside triphosphate => 2,5-Diamino-6-(5'-triphosphoryl-3',4'-trihydroxy-2'-oxopentyl)-amino-4-oxopyrimidine. Reaction R05048 (folE, HPF32_0400), as in step 3 of module M00988.
4. 2,5-Diamino-6-(5'-triphosphoryl-3',4'-trihydroxy-2'-oxopentyl)-amino-4-oxopyrimidine => 7,8-Dihydroneopterin 3'-triphosphate. Reaction R04639 (folE, HPF32_0400), as in step 4 of module M00988.
5. 7,8-Dihydroneopterin 3'-triphosphate => Dihydroneopterin phosphate. Reaction R04638. No gene is listed for this step.
6. Dihydroneopterin phosphate => 7,8-Dihydroneopterin. Reaction R04621. No gene is listed for this step.
7. 7,8-Dihydroneopterin => 6-(Hydroxymethyl)-7,8-dihydropterin. 7,8-Dihydroneopterin <=> Glycolaldehyde + 6-(Hydroxymethyl)-7,8-dihydropterin (R03504, EC 4.1.2.25). Catalysed by 7,8-dihydroneopterin aldolase/epimerase/oxygenase: folB (HPF32_1399).
8. 6-(Hydroxymethyl)-7,8-dihydropterin => 6-Hydroxymethyl-7,8-dihydropterin diphosphate. ATP + 6-(Hydroxymethyl)-7,8-dihydropterin <=> AMP + 6-Hydroxymethyl-7,8-dihydropterin diphosphate (R03503, EC 2.7.6.3). Catalysed by 2-amino-4-hydroxy-6-hydroxymethyldihydropteridine diphosphokinase: folK (HPF32_0897).
9. From the product of step 7: 6-(Hydroxymethyl)-7,8-dihydropterin => Dihydropteroate. 6-(Hydroxymethyl)-7,8-dihydropterin + 4-Aminobenzoate <=> Dihydropteroate + H2O (R03066, EC 2.5.1.15). Catalysed by dihydropteroate synthase: folP (HPF32_1161).
10. From the product of step 8: 6-Hydroxymethyl-7,8-dihydropterin diphosphate => Dihydropteroate. 6-Hydroxymethyl-7,8-dihydropterin diphosphate + 4-Aminobenzoate <=> Diphosphate + Dihydropteroate (R03067, EC 2.5.1.15). Catalysed by dihydropteroate synthase: folP.
11. Dihydropteroate => Dihydrofolate. ATP + Dihydropteroate + L-Glutamate <=> ADP + Orthophosphate + Dihydrofolate (R02237, EC 6.3.2.12, 6.3.2.17). Catalysed by dihydrofolate synthase / folylpolyglutamate synthase: folC (HPF32_1453).
12. Dihydrofolate <=> Tetrahydrofolate. Reaction R00936 or R00939. No gene is listed for this step.

Molybdenum cofactor biosynthesis, GTP => molybdenum cofactor (module M00880, partly present)
1. GTP => (8S)-3',8-Cyclo-7,8-dihydroguanosine 5'-triphosphate. GTP + S-Adenosyl-L-methionine + Reduced acceptor <=> (8S)-3',8-Cyclo-7,8-dihydroguanosine 5'-triphosphate + 5'-Deoxyadenosine + L-Methionine + Acceptor (R09394, EC 4.1.99.22). Catalysed by GTP 3',8-cyclase: moaA-frg (HPF32_0736).
2. (8S)-3',8-Cyclo-7,8-dihydroguanosine 5'-triphosphate => Precursor Z. (8S)-3',8-Cyclo-7,8-dihydroguanosine 5'-triphosphate + H2O <=> Precursor Z + Diphosphate (R11372, EC 4.6.1.17). Catalysed by cyclic pyranopterin monophosphate synthase: moaC (HPF32_0765).
3. Precursor Z => Molybdopterin. Precursor Z + 2 Thiocarboxy-[sulfur-carrier protein] <=> Molybdopterin + 2 Sulfur-carrier protein (R09395, EC 2.8.1.12). Catalysed by molybdopterin synthase catalytic subunit: moaE (HPF32_0767).
4. Molybdopterin => Adenylated molybdopterin. ATP + Molybdopterin <=> Diphosphate + Adenylated molybdopterin (R09726, EC 2.7.7.75). Catalysed by molybdopterin adenylyltransferase: mogA (HPF32_0766).
5. Adenylated molybdopterin => Molybdoenzyme molybdenum cofactor. Reaction R09735. No gene is listed for this step.

Further reactions
GTP => 2,5-Diamino-6-(5-phospho-D-ribosylamino)pyrimidin-4(3H)-one. GTP + 4 H2O <=> Formate + 2,5-Diamino-6-(5-phospho-D-ribosylamino)pyrimidin-4(3H)-one + 2 Orthophosphate (R00425, EC 3.5.4.25). Catalysed by GTP cyclohydrolase II: ribA (HPF32_0769); 3,4-dihydroxy 2-butanone 4-phosphate synthase / GTP cyclohydrolase II: ribBA (HPF32_0771).
7,8-Dihydroneopterin 3'-triphosphate => 6-Pyruvoyltetrahydropterin. 7,8-Dihydroneopterin 3'-triphosphate <=> 6-Pyruvoyltetrahydropterin + Triphosphate (R04286, EC 4.2.3.12). Catalysed by 6-pyruvoyltetrahydropterin/6-carboxytetrahydropterin synthase: HPF32_0424.
7,8-Dihydroneopterin => 7,8-Dihydroxanthopterin. 7,8-Dihydroneopterin + Oxygen <=> 7,8-Dihydroxanthopterin + Formate + Glycolaldehyde (R11037, EC 1.13.11.81). Catalysed by 7,8-dihydroneopterin aldolase/epimerase/oxygenase: folB.
7,8-Dihydroneopterin <=> 7,8-Dihydromonapterin (R11073, EC 5.1.99.8). Catalysed by 7,8-dihydroneopterin aldolase/epimerase/oxygenase: folB.
Tetrahydrofolate <=> THF-L-glutamate. ATP + Tetrahydrofolate + L-Glutamate <=> ADP + Orthophosphate + THF-L-glutamate (R00942, EC 6.3.2.17). Catalysed by dihydrofolate synthase / folylpolyglutamate synthase: folC.
Molybdoenzyme molybdenum cofactor => Guanylyl molybdenum cofactor. Molybdoenzyme molybdenum cofactor + GTP <=> Guanylyl molybdenum cofactor + Diphosphate (R11581, EC 2.7.7.77). Catalysed by molybdenum cofactor guanylyltransferase: mobA (HPF32_0738).
Chorismate => 4-Amino-4-deoxychorismate. Chorismate + L-Glutamine <=> 4-Amino-4-deoxychorismate + L-Glutamate (R01716, EC 2.6.1.85). Catalysed by para-aminobenzoate synthetase / 4-amino-4-deoxychorismate lyase: pabB (HPF32_0303).
4-Amino-4-deoxychorismate => 4-Aminobenzoate. 4-Amino-4-deoxychorismate <=> 4-Aminobenzoate + Pyruvate (R05553, EC 4.1.3.38). Catalysed by para-aminobenzoate synthetase / 4-amino-4-deoxychorismate lyase: pabB.
THF-polyglutamate <=> THF-polyglutamate. ATP + THF-polyglutamate(n) + L-Glutamate <=> ADP + Orthophosphate + THF-polyglutamate(n+1) (R04241, EC 6.3.2.17). Catalysed by dihydrofolate synthase / folylpolyglutamate synthase: folC.

Modules complete in this genome
PreQ1 biosynthesis, GTP => 7-Aminomethyl-7-deazaguanine (M00988)
